Path2Models BMID000000140558: Synthesis and degradation of ketone bodies
Organism: Thermomicrobium roseum (strain ATCC 27502 / DSM 5159 / P-2)
4 reactions and 5 genes.
The model assigns no subsystems; reactions are grouped by the KEGG pathway of their KEGG reaction, so a group may be only a fragment of its pathway. Arrows are two-way because the pipeline did not curate directions.

- (R)-3-hydroxybutanoate + NAD(+) ⇌ H(+) + NADH(2-) + acetoacetate in the intracellular. (R)-3-Hydroxybutanoate:NAD+ oxidoreductase (EC 1.1.1.30), encoded by MetaCyc_GI0S_2197_MONOMER.
- acetoacetate + acetyl-CoA(4-) ⇌ (3S)-3-hydroxy-3-methylglutaryl-CoA(5-) in the intracellular. (S)-3-hydroxy-3-methylglutaryl-CoA acetoacetate-lyase (acetyl-CoA-forming) (EC 4.1.3.4), encoded by trd_A0543 or MetaCyc_GI0S_2511_MONOMER.
- acetoacetate + succinyl-CoA(5-) ⇌ acetoacetyl-CoA(4-) + succinate(2-) in the intracellular. succinyl-CoA:acetoacetate CoA-transferase (EC 2.8.3.5), encoded by trd_0302.
- CoA + acetoacetyl-CoA(4-) ⇌ 2 acetyl-CoA(4-) in the intracellular. Acetyl-CoA:acetyl-CoA C-acetyltransferase (EC 2.3.1.16, 2.3.1.9), encoded by trd_0712.